Organism: Mus musculus
Category: Metabolic

Summary
A triglyceride (TG, triacylglycerol, TAG, or triacylglyceride) is an ester derived from glycerol and three fatty acids. Triglycerides are the main constituents of body fat in humans and other animals, as well as vegetable fat. They are also present in the blood to enable the bidirectional transference of adipose fat and blood glucose from the liver, and are a major component of human skin oils (Wikipedia). De novo biosynthesis of triglycerides is also known as the phosphatidic acid pathway, and it is mainly associated with the liver and adipose tissue. All membrane-localized enzymes are coloured dark green in the image. First, dihydroxyacetone phosphate (or glycerone phosphate) from glycolysis is used by the cytosolic enzyme glycerol-3-phosphate dehydrogenase [NAD(+)] to synthesize sn-glycerol 3-phosphate. Second, the mitochondrial outer membrane enzyme glycerol-3-phosphate acyltransferase esterifies an acyl-group to the sn-1 position of sn-glycerol 3-phosphate to form 1-acyl-sn-glycerol 3-phosphate (lysophosphatidic acid or LPA). The next three steps are localized to the endoplasmic reticulum membrane. The enzyme 1-acyl-sn-glycerol-3-phosphate acyltransferase converts LPA into phosphatidic acid (1,2-diacyl-sn-glycerol 3-phosphate) by esterifying an acyl-group to the sn-2 position of the glycerol backbone. Next, magnesium-dependent phosphatidate phosphatase catalyzes the conversion of phosphatidic acid into diacylglycerol. Last, the enzyme diacylglycerol O-acyltransferase synthesizes triacylglycerol from diacylglycerol and a fatty acyl-CoA.

Reactions
1. NADH + Dihydroxyacetone phosphate + Hydrogen Ion => NAD + Glycerol 3-phosphate; catalysed by Glycerol-3-phosphate dehydrogenase [NAD(+)], cytoplasmic (Gpd1)
2. Eicosanoyl-CoA + Glycerol 3-phosphate => Coenzyme A + LPA(20:0/0:0); catalysed by Glycerol-3-phosphate acyltransferase 1, mitochondrial (Gpam)
3. Transport: LPA(20:0/0:0) [Mitochondrial Outer Membrane] => LPA(20:0/0:0) [Endoplasmic Reticulum Membrane]
4. LPA(20:0/0:0) + Docosanoyl-CoA => Coenzyme A + PA(20:0/22:0); catalysed by 1-acyl-sn-glycerol-3-phosphate acyltransferase beta (Agpat2)
5. Water + PA(20:0/22:0) => Phosphate + DG(20:0/22:0/0:0); catalysed by Phosphatidate phosphatase LPIN1 (Lpin1)
6. Anteisopentadecanoyl-CoA + DG(20:0/22:0/0:0) => Coenzyme A + TG(20:0/22:0/a-15:0); catalysed by Diacylglycerol O-acyltransferase 1 (Dgat1)

Linked pathways
Glycolysis via Dihydroxyacetone phosphate

Proteins
Diacylglycerol O-acyltransferase 1 (Dgat1, Q9Z2A7); Glycerol-3-phosphate acyltransferase 1, mitochondrial (Gpam, Q61586); Phosphatidate phosphatase LPIN1 (Lpin1, Q91ZP3); 1-acyl-sn-glycerol-3-phosphate acyltransferase beta (Agpat2, Q8K3K7); Glycerol-3-phosphate dehydrogenase [NAD(+)], cytoplasmic (Gpd1, P13707)

Metabolites
Anteisopentadecanoyl-CoA; Coenzyme A; DG(20:0/22:0/0:0); Dihydroxyacetone phosphate; Docosanoyl-CoA; Eicosanoyl-CoA; Glycerol 3-phosphate; Hydrogen Ion; LPA(20:0/0:0); NAD; NADH; PA(20:0/22:0); Phosphate; TG(20:0/22:0/a-15:0); Water

Pathway: De Novo Triacylglycerol Biosynthesis TG(20:0/22:0/a-15:0) (SMP0101938, PW102978)